Protein export - Parageobacillus thermoglucosidasius DSM 2542
KEGG pathway ptl03060
Organism: Parageobacillus thermoglucosidasius DSM 2542 (Prokaryotes > Bacteria > Bacilli > Parageobacillus)
The steps and any description are KEGG's general ones. This genome's genes are matched to them by orthology.
Class: Genetic Information Processing > Folding, sorting and degradation

Genes
- AOT13_01000: preprotein translocase subunit SecA [K03070; EC 7.4.2.8]
- secA (AOT13_01530): preprotein translocase subunit SecA [K03070; EC 7.4.2.8]
- AOT13_06890: signal peptidase [K03100; EC 3.4.21.89]
- AOT13_08990: signal peptidase I [K03100; EC 3.4.21.89]
- AOT13_11995: signal peptidase I [K03100; EC 3.4.21.89]
- AOT13_08700: signal peptidase II [K03101; EC 3.4.23.36]
- AOT13_08955: signal recognition particle [K03106; EC 3.6.5.4]
- AOT13_17365: preprotein translocase subunit YajC [K03210]
- AOT13_17345: preprotein translocase subunit SecD [K12257]
